Cardiolipin Biosynthesis CL(10:0/a-15:0/24:0/a-25:0) (SMP0179718, PW181410)

Organism: Homo sapiens
Category: Metabolic

Description
Cardiolipin (CL) is an important component of the inner mitochondrial membrane where it constitutes about 20% of the total lipid composition. It is essential for the optimal function of numerous enzymes that are involved in mitochondrial energy metabolism (Wikipedia). Cardiolipin biosynthesis occurs mainly in the mitochondria, but there also exists an alternative synthesis route for CDP-diacylglycerol that takes place in the endoplasmic reticulum. This second route may supplement this pathway. All membrane-localized enzymes are coloured dark green in the image. First, dihydroxyacetone phosphate (or glycerone phosphate) from glycolysis is used by the cytosolic enzyme glycerol-3-phosphate dehydrogenase [NAD(+)] to synthesize sn-glycerol 3-phosphate. Second, the mitochondrial outer membrane enzyme glycerol-3-phosphate acyltransferase esterifies an acyl-group to the sn-1 position of sn-glycerol 3-phosphate to form 1-acyl-sn-glycerol 3-phosphate (lysophosphatidic acid or LPA). Third, the enzyme 1-acyl-sn-glycerol-3-phosphate acyltransferase converts LPA into phosphatidic acid (PA or 1,2-diacyl-sn-glycerol 3-phosphate) by esterifying an acyl-group to the sn-2 position of the glycerol backbone. PA is then transferred to the inner mitochondrial membrane to continue cardiolipin synthesis. Fourth, magnesium-dependent phosphatidate cytidylyltransferase catalyzes the conversion of PA into CDP-diacylglycerol. Fifth, CDP-diacylglycerol--glycerol-3-phosphate 3-phosphatidyltransferase synthesizes phosphatidylglycerophosphate (PGP). Sixth, phosphatidylglycerophosphatase and protein-tyrosine phosphatase dephosphorylates PGP to form phosphatidylglycerol (PG). Last, cardiolipin synthase catalyzes the synthesis of cardiolipin by transferring a phosphatidyl group from a second CDP-diacylglycerol to PG. It requires a divalent metal cation cofactor.

Proteins
Glycerol-3-phosphate dehydrogenase [NAD(+)], cytoplasmic (GPD1, P21695); 1-Acyl-sn-glycerol-3-phosphate acyltransferase epsilon (AGPAT5, Q9NUQ2); Phosphatidate cytidylyltransferase 2 (CDS2, O95674); CDP-diacylglycerol--glycerol-3-phosphate 3-phosphatidyltransferase, mitochondrial (PGS1, Q32NB8); Phosphatidylglycerophosphatase and protein-tyrosine phosphatase 1 (PTPMT1, Q8WUK0); Glycerol-3-phosphate acyltransferase

Genes in the diagram
GPAM

Metabolites
Anteisopentadecanoyl-CoA; Coenzyme A; Cytidine monophosphate; Cytidine triphosphate; Decanoyl-CoA; Dihydroxyacetone phosphate; Glycerol 3-phosphate; Hydrogen Ion; LysoPA(10:0/0:0); NAD; NADH; PA(10:0/a-15:0); PG(16:0/16:0); Phosphate; Pyrophosphate; Water

Reactions among these elements
1. Dihydroxyacetone phosphate + NADH => Glycerol 3-phosphate + NAD; enzyme: Glycerol-3-phosphate dehydrogenase [NAD(+)], cytoplasmic (GPD1)
2. Decanoyl-CoA + Glycerol 3-phosphate => Coenzyme A + LysoPA(10:0/0:0); enzyme: Glycerol-3-phosphate acyltransferase (GPAM), glycerol-3-phosphate acyltransferase
3. LysoPA(10:0/0:0) + Anteisopentadecanoyl-CoA => Coenzyme A + PA(10:0/a-15:0); enzyme: 1-Acyl-sn-glycerol-3-phosphate acyltransferase epsilon

References
PMID 16678169, PMID 21173190, PMID 22409430, PMID 16460752, PMID 24549054, PMID 7772607, PMID 14702039, PMID 17974005